Others in Lactobacillus reuteri I5007
Subsystem of AGORA2 Lactobacillus reuteri I5007, a genome-scale metabolic model of Lactobacillus reuteri I5007, version 2.01. It holds 3 reactions and 6 genes.
Reactions are grouped by the subsystem they have in other AGORA2 strains.

- Water + Trimetaphosphate ⇌ proton + triphosphate(5-) in the cytoplasm. Trimetaphosphate hydrolase, encoded by WP_003675940.1.
- ATP + Dephospho-CoA + proton ⇌ Adenine + 2-(5-triphosphoribosyl)-3-dephospho-CoA in the cytoplasm. triphosphoribosyl-dephospho-CoA synthase, encoded by WP_003676152.1 or LRI_RS00395 or WP_003666232.1 or LRI_RS07355.
- Water + Peptide-L-methionine + Oxidized thioredoxin ⇌ Peptide-L-methionine (R)-S-oxide + Reduced thioredoxin in the cytoplasm. Peptide-methionine thioredoxin-disulfide S-oxidoreductase, encoded by LRI_RS08930.

Genes: WP_003675940.1, WP_003676152.1, LRI_RS00395, WP_003666232.1, LRI_RS07355, LRI_RS08930